One subsystem of Shewanella_oneidensis_MR-1_SEED_model (yw595/SEED), a genome-scale metabolic model of Shewanella oneidensis: 7 reactions and 7 genes.
The model file names no subsystems; reactions are grouped by the subsystem or pathway that their identifiers have in BiGG, VMH, KEGG or MetaCyc, so a group may be only a fragment of its pathway.

- H2O + NAD + Imidazole acetaldehyde <-> NADH + 2 H+ + 4-Imidazoleacetate in the cytosol. Imidazole acetaldehyde:NAD+ oxidoreductase (EC 1.2.1.3), encoded by (peg.3315) or (peg.4017).
- NAD + L-Histidinol <-> NADH + H+ + L-Histidinal in the cytosol. L-Histidinol:NAD+ oxidoreductase (EC 1.1.1.23), encoded by peg.1857.
- H2O + NAD + L-Histidinal <-> NADH + 2 H+ + L-Histidine in the cytosol. L-Histidinal:NAD+ oxidoreductase (EC 1.1.1.23), encoded by peg.1857.
- L-Histidine -> NH3 + Urocanate in the cytosol. L-Histidine ammonia-lyase (EC 4.3.1.3), encoded by peg.92.
- 4-Imidazolone-5-propanoate <-> H2O + Urocanate in the cytosol. 4,5-Dihydro-4-oxo-5-imidazolepropanoate hydro-lyase (EC 4.2.1.49), encoded by peg.91.
- L-Glutamate + Formamide -> H2O + N-Formimino-L-glutamate in the cytosol. N-Formimino-L-glutamate formiminohydrolase (EC 3.5.3.8), encoded by peg.3758.
- H2O + 4-Imidazolone-5-propanoate -> N-Formimino-L-glutamate in the cytosol. 4-imidazolone-5-propanoate amidohydrolase (EC 3.5.2.7), encoded by peg.89.

Subsystem: Histidine metabolism